One subsystem of AGORA2 Salmonella enterica subsp enterica serovar Enteritidis str 648901 16 16, a genome-scale metabolic model of Salmonella enterica subsp enterica serovar Enteritidis str 648901 16 16, version 2.01: 6 reactions and 4 genes.

1. UDP-apiose:apigenin 7-O-beta-D-glucoside 2-O-beta-D-apiofuranosyltransferase
   Apigenin 7-O-beta-D-glucoside + UDP-apiose <-> Apigenin 7-O-[beta-D-apiosyl-(1->2)-beta-D-glucoside] + H+ + UDP  (cytosol)
   Genes: SEEE1616_RS32210

2. arabinotriose arabinosidase, periplasmatic
   Arabinotriose + 2 H2O -> 3 L-arabinose  (periplasm)

3. ATP:L-arabinose 1-phosphotransferase
   L-arabinose + ATP <-> ADP + beta-L-Arabinose 1-phosphate  (cytosol)
   Genes: WP_000143967.1 or SEEE1616_RS43680

4. a-galactosidase (melibiose), EC 3.2.1.22
   H2O + Melibiose -> D-Galactose + D-glucose  (cytosol)
   Genes: SEEE1616_RS45905

5. a-galactosidase (stachyose), EC 3.2.1.22
   H2O + Stachyose <-> D-Galactose + Raffinose  (cytosol)
   Genes: SEEE1616_RS45905

6. Raffinose galactohydrolase, EC 3.2.1.22
   H2O + Raffinose -> D-Galactose + Sucrose  (cytosol)
   Genes: SEEE1616_RS45905

Genes: SEEE1616_RS32210, WP_000143967.1, SEEE1616_RS43680, SEEE1616_RS45905

Subsystem: Plant polysaccharide degradation